Carbohydrates and related molecules in an organism or community that the file does not name
Subsystem of lane821s003042_shovill (franciscozorrilla/soil_auxo), a genome-scale metabolic model of an organism or community that the file does not name. It holds 13 reactions and 16 genes.
The model file names no subsystems; reactions are grouped by the subsystem or pathway that their identifiers have in BiGG, VMH, KEGG or MetaCyc, so a group may be only a fragment of its pathway.

1. Aldehyde dehydrogenase  propanal  NAD (ALDD3)
   H2O + NAD+ + Propanal → 2 H+ + NADH + Propionate (n-C3:0)  (cytosol)
   Genes: contig00001_1929 or contig00001_2321 or contig00004_86

2. Aldehyde dehydrogenase  aminoacetaldehyde  NAD (ALDD31_1)
   Aminoacetaldehyde C2H5NO + H2O + NAD+ → Glycine + 2 H+ + NADH  (cytosol)
   Genes: contig00001_1929 or contig00001_2321 or contig00004_86

3. Aldehyde dehydrogenase  methylmalonate semialdehyde  NAD (ALDD4x)
   H2O + S Methylmalonate semialdehyde + NAD+ → 2 H+ + Methylmalonate + NADH  (cytosol)
   Genes: contig00001_1929 or contig00001_2321 or contig00004_86

4. Aldehyde dehydrogenase  hexanal  NAD (ALDD6), EC 1.2.1.3, 1.2.1.36, 1.2.1.48, 1.2.1.5
   H2O + Hexanal + NAD+ → 2 H+ + Hexanoate (n-C6:0) + NADH  (cytosol)
   Genes: contig00001_1929 or contig00001_2321 or contig00004_86

5. Arabinose reductase (ARABRr), EC 1.1.1.2, 1.1.1.21
   L-Arabinose + H+ + NADPH ⇌ L Arabinitol + NADP+  (cytosol)
   Genes: contig00001_202 or contig00001_2282

6. FORAMD, EC 3.5.1.49
   Formamide + H2O → Formate + Ammonium  (cytosol)
   Genes: contig00001_168

7. Glyoxalate carboligase (GLXCBL), EC 4.1.1.47
   2 Glyoxylate + H+ → 2 Hydroxy 3 oxopropanoate + CO2  (cytosol)
   Genes: contig00001_1555

8. 2 hydroxy 3 oxopropionate reductase  NAD (HOXPRx), EC 1.1.1.60
   (R)-Glycerate + NAD+ ⇌ 2 Hydroxy 3 oxopropanoate + H+ + NADH  (cytosol)
   Genes: contig00001_1861

9. Gluconokinase (GNKr), EC 2.7.1.12
   ATP + D Gluconate ⇌ 6-Phospho-D-gluconate + ADP + H+  (cytosol)
   Genes: contig00002_468

10. Maltodextrin glucosidase  dextrin (MLTG6)
   Dextrin + 2 H2O → 2 D-Glucose  (cytosol)
   Genes: contig00002_176

11. Salicin 6 phosphate glucohydrolase (S6PG), EC 3.2.1.86
   H2O + Salicin 6-phosphate → 2 Hydroxymethyl phenol + D-Glucose 6-phosphate  (cytosol)
   Genes: contig00001_1462 or contig00003_150

12. Succinate dehydrogenase (SUCD5_BS)
   FADH2 [cytosol] + 2 H+ [extracellular space] + Menaquinone 7 [cytosol] → FAD [cytosol] + 2 H+ [cytosol] + Menaquinol 7 [cytosol]
   Genes: contig00001_404 and contig00001_405 and contig00001_406

13. Tartrate decarboxylase (TARTDC), EC 4.1.1.73
   H+ + L-tartrate → CO2 + (R)-Glycerate  (cytosol)
   Genes: contig00001_207